reduced_model_S26 (LewisLabUCSD/iCHO3K): PROTEIN ASSEMBLY
Organism: an organism or community that the file does not name
6 reactions and 19 genes.

reaction | equation | compartment | EC | gene rule | PMID
Apo-Ai Protein Assembly | 17 l-argininium(1+) + 16 l-aspartate(1-) + 801 atp c10h12n5o13p3 + 5 l-asparagine + 1068 h2o + 19 l-glutamine + 30 l-glutamate(1-) + 23 l-alanine + 10 l-proline + 4 l-methionine + 6 l-histidine + 16 l-serine + 11 glycine + 12 l-threonine + 41 l-leucine + 22 l-lysinium(1+) + 8 l-phenylalanine + 5 l-tryptophan + 7 l-tyrosine + 15 l-valine → 801 phosphate + 801 adp c10h12n5o10p2 + apoa1 | cytosol | - | Bmp1 or Apoa1 | -
Acp Protein Assembly | 3 l-alanine + 3 glycine + l-asparagine + 348 h2o + 13 l-aspartate(1-) + 9 l-glutamate(1-) + l-argininium(1+) + 5 l-proline + 348 atp c10h12n5o13p3 + 3 l-glutamine + 3 l-serine + l-threonine + l-cysteine + 5 l-methionine + 3 l-phenylalanine + 4 l-tyrosine + 8 l-isoleucine + 10 l-leucine + 7 l-lysinium(1+) + 6 l-valine + l-histidine → 261 adp c10h12n5o10p2 + 261 phosphate + 87 amp c10h12n5o7p + 87 diphosphate + mitoapo-acp | mitochondrion | - | Ndufab1 | -
T9 Protein Assembly | 27 l-argininium(1+) + 45 l-aspartate(1-) + 2792 atp c10h12n5o13p3 + 34 l-asparagine + 2792 h2o + 17 l-glutamine + 42 l-glutamate(1-) + 61 l-alanine + 32 l-proline + 10 l-methionine + 19 l-histidine + 41 l-serine + 52 glycine + 30 l-threonine + 40 l-cysteine + 15 l-isoleucine + 65 l-leucine + 58 l-lysinium(1+) + 28 l-phenylalanine + 8 l-tryptophan + 26 l-tyrosine + 48 l-valine → 698 amp c10h12n5o7p + 698 diphosphate + 2094 phosphate + 2094 adp c10h12n5o10p2 + apotransferin | cytosol | - | Tfrc | -
Glycogenin Protein Assembly | 12 l-argininium(1+) + 26 l-aspartate(1-) + 1400 atp c10h12n5o13p3 + 12 l-asparagine + 1400 h2o + 14 l-glutamine + 15 l-glutamate(1-) + 22 l-alanine + 15 l-proline + 8 l-methionine + 9 l-histidine + 31 l-serine + 18 glycine + 25 l-threonine + 6 l-cysteine + 12 l-isoleucine + 39 l-leucine + 18 l-lysinium(1+) + 20 l-phenylalanine + 7 l-tryptophan + 13 l-tyrosine + 28 l-valine → 350 amp c10h12n5o7p + 350 diphosphate + 1050 phosphate + 1050 adp c10h12n5o10p2 + primed glycogenin (glycogenin-8[1,4-glc]) | cytosol | - | Gyg1 | -
Lipid droplet formation | 0.0024 1-alkyl 2-acylglycerol 3-phosphocholine + 0.005 chsterol c + 0.19 Diacylglycerol + 0.0014 lysophosphatidylethanolamine + 0.0016 1-phosphatidyl-1d-myo-inositol(1-) + 0.0092 phosphatidylcholine + 0.0034 phosphatidylethanolamine + 0.0002 phosphatidylserine + 0.0004 sphingomyelin betaine + 0.34 cholesterol ester + 0.44 triacylglycerol-ld-pool + 0.0006 lysophosphatidylcholine + 0.005 r total 2 position + 0.0008 1-alkenyl 2-acylglycerol 3-phosphoethanolamine plasmalogen → lipid-droplet | cytosol | - | Plin3 or Fitm1 or Plin2 or Plin4 or Plin1 or Bscl2 or Cidea or Fitm2 | -
Lipid droplet degradation | lipid-droplet → 0.0024 1-alkyl 2-acylglycerol 3-phosphocholine + 0.005 chsterol c + 0.19 Diacylglycerol + 0.0014 lysophosphatidylethanolamine + 0.0016 1-phosphatidyl-1d-myo-inositol(1-) + 0.0092 phosphatidylcholine + 0.0034 phosphatidylethanolamine + 0.0002 phosphatidylserine + 0.0004 sphingomyelin betaine + 0.34 cholesterol ester + 0.44 triacylglycerol-ld-pool + 0.0006 lysophosphatidylcholine + 0.005 r total 2 position + 0.0008 1-alkenyl 2-acylglycerol 3-phosphoethanolamine plasmalogen | cytosol | - | Prkaca or Prkacb or Fabp4 or Ppp1ca or Ppp1cc or Ppp1cb | -

Genes: Bmp1, Apoa1, Plin3, Fitm1, Plin2, Plin4, Plin1, Bscl2, Cidea, Fitm2, Prkaca, Prkacb, Fabp4, Ppp1ca, Ppp1cc, Ppp1cb, Ndufab1, Tfrc, Gyg1